One subsystem of AGORA2 Clostridium sp AT4, a genome-scale metabolic model of Clostridium sp AT4, version 2.01: 5 reactions and 10 genes.

1. glutamate racemase, EC 5.1.1.3
   D-Glutamate <-> L-glutamate  (cytosol)

2. Glutamine Synthetase, EC 6.3.1.2
   ATP + L-glutamate + Ammonium -> ADP + L-glutamine + H+ + phosphate  (cytosol)
   Genes: (BN3656_RS11505 or BN3656_RS16060) or (BN3656_RS08185 or BN3656_RS11485)

3. glutaminase, EC 1.4.1.13, 1.4.7.1, 3.5.1.2, 3.5.1.38, 4.3.3.6, 6.3.4.2, 6.3.5.2, 6.3.5.4, 6.3.5.5
   L-glutamine + H2O -> L-glutamate + Ammonium  (cytosol)
   Genes: BN3656_RS13985 or BN3656_RS08280 or BN3656_RS08275

4. glutamate dehydrogenase (NADP), EC 1.4.1.4
   L-glutamate + H2O + NADP+ <-> 2-Oxoglutarate + H+ + NADPH + Ammonium  (cytosol)
   Genes: BN3656_RS01670 or (BN3656_RS16360 or BN3656_RS11495)

5. L-Glutamate:NADP+ oxidoreductase (transaminating), EC 1.4.1.13
   2 L-glutamate + NADP+ <-> 2-Oxoglutarate + L-glutamine + H+ + NADPH  (cytosol)
   Genes: BN3656_RS16360 or BN3656_RS11495

Genes: BN3656_RS11505, BN3656_RS16060, BN3656_RS08185, BN3656_RS11485, BN3656_RS01670, BN3656_RS16360, BN3656_RS11495, BN3656_RS13985, BN3656_RS08280, BN3656_RS08275

Subsystem: Glutamate metabolism